One subsystem of Path2Models BMID000000140921, a genome-scale metabolic model of Pediococcus claussenii (strain ATCC BAA-344 / DSM 14800 / JCM 18046 / KCTC 3811 / P06): 15 reactions and 12 genes.
The model assigns no subsystems; reactions are grouped by the KEGG pathway of their KEGG reaction, so a group may be only a fragment of its pathway. Arrows are two-way because the pipeline did not curate directions.

- H(+) + CoA + (3S)-3-hydroxy-3-methylglutaryl-CoA(5-) <=> acetoacetyl-CoA(4-) + H2O + acetyl-CoA(4-) in the intracellular. acetyl-CoA:acetoacetyl-CoA C-acetyltransferase (thioester-hydrolysing, carboxymethyl-forming) (EC 2.3.3.10, 4.1.3.5), encoded by PECL_1003.
- CoA + acetoacetyl-CoA(4-) <=> 2 acetyl-CoA(4-) in the intracellular. Acetyl-CoA:acetyl-CoA C-acetyltransferase (EC 2.3.1.16, 2.3.1.9), encoded by PECL_1606.
- H(+) + 4-CDP-2-C-methyl-D-erythritol 2-phosphate + ADP <=> 4-CDP-2-C-methyl-D-erythritol(2-) + ATP in the intracellular. ATP:4-(Cytidine 5'-diphospho)-2-C-methyl-D-erythritol 2-phosphotransferase (EC 2.7.1.148), encoded by PECL_96.
- H(+) + diphosphate(3-) + 4-CDP-2-C-methyl-D-erythritol(2-) <=> H(+) + 2-C-methyl-D-erythritol 4-phosphate(2-) + CTP(3-) in the intracellular. CTP: 2-C-Methyl-D-erythritol 4-phosphate cytidylyltransferase (EC 2.7.7.60), encoded by PECL_1840.
- 2 H(+) + 2 NADH(2-) + (3S)-3-hydroxy-3-methylglutaryl-CoA(5-) <=> CoA + (R)-mevalonate + 2 NAD(+) in the intracellular. (R)-Mevalonate:NAD+ oxidoreductase (CoA-acetylating) (EC 1.1.1.88), encoded by PECL_85.
- H(+) + (R)-5-phosphonatomevalonate(3-) + ADP <=> ATP + (R)-mevalonate in the intracellular. ATP:(R)-mevalonate 5-phosphotransferase (EC 2.7.1.36), encoded by PECL_1022.
- 2 H(+) + (3S)-3-hydroxy-3-methylglutaryl-CoA(5-) + 2 NADPH <=> CoA + (R)-mevalonate + 2 NADP(+) in the intracellular. (R)-Mevalonate:NADP+ oxidoreductase (CoA acylating) (EC 1.1.1.34), encoded by PECL_85.
- Dimethylallyl diphosphate <=> Isopentenyl diphosphate in the intracellular. Isopentenyl-diphosphate delta3-delta2-isomerase (EC 5.3.3.2), encoded by PECL_1025.
- H(+) + CO(2) + ADP + Isopentenyl diphosphate + phosphate <=> ATP + (R)-Mevalonate-5-diphosphate in the intracellular. ATP:(R)-5-diphosphomevalonate carboxy-lyase (adding ATP; isopentenyl-diphosphate-forming) (EC 4.1.1.33), encoded by PECL_1023.
- (R)-Mevalonate-5-diphosphate + ADP <=> H(+) + ATP + (R)-5-phosphonatomevalonate(3-) in the intracellular. ATP:(R)-5-phosphomevalonate phosphotransferase (EC 2.7.4.2), encoded by PECL_1024.
- Dimethylallyl diphosphate + Isopentenyl diphosphate <=> Geranyl diphosphate + diphosphate(3-) in the intracellular. GPPSYN-RXN (EC 2.5.1.1, 2.5.1.10, 2.5.1.29), encoded by PECL_1060.
- Geranyl diphosphate + Isopentenyl diphosphate <=> diphosphate(3-) + Farnesyl diphosphate in the intracellular. Geranyl-diphosphate:isopentenyl-diphosphate geranyltrans-transferase (EC 2.5.1.1, 2.5.1.10, 2.5.1.29), encoded by PECL_1060.
- Farnesyl diphosphate + 8 Isopentenyl diphosphate <=> 8 diphosphate(3-) + Undecaprenyl diphosphate in the intracellular. (2E,6E)-farnesyl-diphosphate:isopentenyl-diphosphate cistransferase (adding 8 isopentenyl units) (EC 2.5.1.31), encoded by PECL_989.
- Farnesyl diphosphate + Isopentenyl diphosphate <=> diphosphate(3-) + Geranylgeranyl diphosphate in the intracellular. trans,trans-Farnesyl-diphosphate:isopentenyl-diphosphate farnesyltranstransferase (EC 2.5.1.29), encoded by PECL_1060.
- Farnesyl diphosphate + 4 Isopentenyl diphosphate <=> 4 diphosphate(3-) + all-trans-Heptaprenyl diphosphate in the intracellular. (2E,6E)-farnesyl-diphosphate:isopentenyl-diphosphate farnesyltranstransferase (adding 4 isopentenyl units) (EC 2.5.1.30), encoded by PECL_324.

Subsystem: Terpenoid backbone biosynthesis